Brevundimonas-naejangsanensis (paromita98/RECONSTRUCTION-OF-GENOME-SCALE-METABOLIC-MODEL): pyrimidine deoxyribonucleotides de novo biosynthesis I
Organism: Brevundimonas naejangsanensis
49 reactions and 5 genes.

reaction | equation | compartment | EC | gene rule | PMID
rxn00062_c0: ATP phosphohydrolase (protein-secreting) | H2O + ATP -> Phosphate + H+ + ADP | cytosol | 7.1.2.2, 3.6.3.14 | NZ_CP032707_1_821048_819519 or NZ_CP032707_1_1909514_1910260 | -
rxn00076_c0: NAD+ phosphohydrolase | H2O + NAD -> 2 H+ + AMP + Nicotinamide ribonucleotide | cytosol | 3.6.1.9, 3.6.1.19 | - | -
rxn00107_c0: ATP:2'-deoxy-5-hydroxymethylcytidine-5'-diphosphate phosphotransferase | ATP + 2'-Deoxy-5-hydroxymethylcytidine-5'-diphosphate <-> ADP + 2'-Deoxy-5-hydroxymethylcytidine-5'-triphosphate | cytosol | 2.7.4.6 | NZ_CP032707_1_12503_12087 | -
rxn00117_c0: ATP:UDP phosphotransferase | ATP + UDP <-> ADP + UTP | cytosol | 2.7.4.6 | NZ_CP032707_1_12503_12087 | -
rxn00120_c0: UTP phosphohydrolase | H2O + UTP -> Phosphate + H+ + UDP | cytosol | 3.6.1.5 | - | -
rxn00463_c0: Uridine triphosphate pyrophosphohydrolase | H2O + UTP -> PPi + 2 H+ + UMP | cytosol | 3.6.1.9, 3.6.1.19 | - | -
rxn00121_c0: FAD nucleotidohydrolase | H2O + FAD -> 2 H+ + AMP + FMN | cytosol | 3.6.1.9, 3.6.1.19 | - | -
rxn11007_c0: TMDSf | 5-10-Methylenetetrahydrofolate + dUMP + FMNH2 <-> H+ + FMN + Tetrahydrofolate + dTMP | cytosol | 2.1.1.45 | NZ_CP032707_1_2390934_2390155 | -
rxn01513_c0: ATP:dTMP phosphotransferase | H+ + ATP + dTMP <-> ADP + dTDP | cytosol | 2.7.4.12, 2.7.4.13, 2.7.4.9 | NZ_CP032707_1_2639286_2639897 | -
rxn01512_c0: ATP:dTDP phosphotransferase | ATP + dTDP <-> ADP + TTP | cytosol | 2.7.4.6 | NZ_CP032707_1_12503_12087 | -
rxn00212_c0: UDP-glucose glucophosphohydrolase | H2O + UDP-glucose -> 2 H+ + UMP + Glucose-1-phosphate | cytosol | 3.6.1.9, 3.6.1.19 | - | -
rxn00237_c0: ATP:GDP phosphotransferase | ATP + GDP <-> ADP + GTP | cytosol | 2.7.4.6 | NZ_CP032707_1_12503_12087 | -
rxn00241_c0: GTP phosphohydrolase (vesicle-releasing) | H2O + GTP -> Phosphate + H+ + GDP | cytosol | 3.6.1.5 | - | -
rxn00301_c0: GTP diphosphohydrolase (diphosphate-forming) | H2O + GTP -> PPi + 2 H+ + GMP | cytosol | 3.6.1.9, 3.6.1.19 | - | -
rxn00359_c0: 3'-phosphoadenylyl-sulfate sulfohydrolase | H2O + 3-phosphoadenylylsulfate -> 2 H+ + Adenosine 3-5-bisphosphate + Sulfate | cytosol | 3.6.1.9, 3.6.1.19 | - | -
rxn00436_c0: Thiamin diphosphate phosphohydrolase | H2O + TPP -> Phosphate + 2 H+ + Thiamine phosphate | cytosol | 3.6.1.15 | - | -
rxn01962_c0: XTP pyrophosphohydrolase | H2O + XTP -> PPi + 2 H+ + XMP | cytosol | 3.6.1.9, 3.6.1.19 | - | -
rxn02154_c0: Deamino-NAD+ nucleotidohydrolase | H2O + Deamido-NAD -> 2 H+ + AMP + Nicotinate ribonucleotide | cytosol | 3.6.1.9, 3.6.1.19 | - | -
rxn02176_c0: Dephospho-CoA nucleotidohydrolase | H2O + Dephospho-CoA -> 2 H+ + AMP + Phosphopantetheine | cytosol | 3.6.1.9, 3.6.1.19 | - | -
rxn05763_c0: Dinucleotide nucleotidohydrolase | H2O + Dinucleotide -> 2 Mononucleotide | cytosol | 3.6.1.9, 3.6.1.19 | - | -
rxn09012_c0: nucleoside-triphosphatase (XTP) | H2O + XTP -> Phosphate + H+ + XDP | cytosol | 3.6.1.15 | - | -
rxn11771_c0: inosine triphosphate pyrophosphatase | H2O + 6-Thioinosine-5'-triphosphate -> PPi + H+ + 6-Thioinosine 5'-monophosphate | cytosol | 3.6.1.9, 3.6.1.19 | - | -
rxn00238_c0: ATP:nucleoside-diphosphate phosphotransferase | ATP + NDP <-> ADP + NTP | cytosol | 2.7.4.6 | NZ_CP032707_1_12503_12087 | -
rxn01666_c0: NTP phosphohydrolase | H2O + NTP -> Phosphate + H+ + NDP | cytosol | 3.6.1.15 | - | -
rxn00408_c0: CTP phosphohydrolase | H2O + CTP -> Phosphate + H+ + CDP | cytosol | 3.6.1.5 | - | -
rxn00409_c0: ATP:CDP phosphotransferase | ATP + CDP <-> ADP + CTP | cytosol | 2.7.4.6 | NZ_CP032707_1_12503_12087 | -
rxn06076_c0: 2'-Deoxycytidine diphosphate:oxidized-thioredoxin 2'-oxidoreductase | CDP + trdrd -> H2O + dCDP + trdox | cytosol | 1.17.4.1 | - | -
rxn01673_c0: ATP:dCDP phosphotransferase | ATP + dCDP <-> ADP + dCTP | cytosol | 2.7.4.6 | NZ_CP032707_1_12503_12087 | -
rxn10584_c0: nucleoside triphosphate phosphohydrolase | H2O + dCTP -> Phosphate + H+ + dCDP | cytosol | 3.6.1.15 | - | -
rxn06641_c0: 2'-Deoxyribonucleoside diphosphate:oxidized-thioredoxin 2'-oxidoreductase | H2O + trdox + 2'-Deoxyribonucleoside diphosphate <-> trdrd + Ribonucleoside diphosphate | cytosol | 1.17.4.1 | - | -
rxn05231_c0: 2'-Deoxyadenosine 5'-diphosphate:oxidized-thioredoxin 2'-oxidoreductase | ADP + trdrd -> H2O + dADP + trdox | cytosol | 1.17.4.1 | - | -
rxn00839_c0: ATP:dADP phosphotransferase | ATP + dADP <-> ADP + dATP | cytosol | 2.7.4.6 | NZ_CP032707_1_12503_12087 | -
rxn10583_c0: nucleoside triphosphate phosphohydrolase | H2O + dATP -> Phosphate + H+ + dADP | cytosol | 3.6.1.15 | - | -
rxn05233_c0: 2'-Deoxyguanosine 5'-diphosphate:oxidized-thioredoxin 2'-oxidoreductase | GDP + trdrd -> H2O + dGDP + trdox | cytosol | 1.17.4.1 | - | -
rxn01353_c0: ATP:dGDP phosphotransferase | ATP + dGDP <-> ADP + dGTP | cytosol | 2.7.4.6 | NZ_CP032707_1_12503_12087 | -
rxn01351_c0: 2'-Deoxyguanosine 5'-triphosphate diphosphohydrolase | H2O + dGTP -> PPi + 2 H+ + dGMP | cytosol | 3.6.1.9, 3.6.1.19 | - | -
rxn09516_c0: nucleoside triphosphate phosphohydrolase | H2O + dGTP -> Phosphate + H+ + dGDP | cytosol | 3.6.1.15 | - | -
rxn06075_c0: 2'-Deoxyuridine 5'-diphosphate:oxidized-thioredoxin 2'-oxidoreductase | UDP + trdrd -> H2O + dUDP + trdox | cytosol | 1.17.4.1 | - | -
rxn01517_c0: ATP:dUMP phosphotransferase | H+ + ATP + dUMP <-> ADP + dUDP | cytosol | 2.7.4.12, 2.7.4.13, 2.7.4.9 | NZ_CP032707_1_2639286_2639897 | -
rxn01678_c0: ATP:dUDP phosphotransferase | ATP + dUDP <-> ADP + dUTP | cytosol | 2.7.4.6 | NZ_CP032707_1_12503_12087 | -
rxn01519_c0: dUTP nucleotidohydrolase | H2O + dUTP -> PPi + 2 H+ + dUMP | cytosol | 3.6.1.9, 3.6.1.19 | - | -
rxn01520_c0: 5,10-Methylenetetrahydrofolate:dUMP C-methyltransferase | 5-10-Methylenetetrahydrofolate + dUMP -> Dihydrofolate + dTMP | cytosol | 2.1.1.45 | NZ_CP032707_1_2390934_2390155 | -
rxn01677_c0: dUTP nucleotidohydrolase | H2O + dUTP -> Phosphate + H+ + dUDP | cytosol | 3.6.1.15 | - | -
rxn00513_c0: ITP phosphohydrolase | H2O + ITP -> Phosphate + H+ + IDP | cytosol | 3.6.1.5 | - | -
rxn00515_c0: ATP:IDP phosphotransferase | ATP + IDP <-> ADP + ITP | cytosol | 2.7.4.6 | NZ_CP032707_1_12503_12087 | -
rxn00514_c0: Inosine 5'-triphosphate pyrophosphohydrolase | H2O + ITP -> PPi + 2 H+ + IMP | cytosol | 3.6.1.9, 3.6.1.19 | - | -
rxn02517_c0: ATP:dIDP phosphotransferase | ATP + dIDP <-> ADP + dITP | cytosol | 2.7.4.6 | NZ_CP032707_1_12503_12087 | -
rxn02518_c0: 2'-Deoxyinosine-5'-triphosphate pyrophosphohydrolase | H2O + dITP -> PPi + 2 H+ + dIMP | cytosol | 3.6.1.9, 3.6.1.19 | - | -
rxn09011_c0: nucleoside-triphosphatase (dITP) | H2O + dITP -> Phosphate + H+ + dIDP | cytosol | 3.6.1.15 | - | -